Alanine and aspartate metabolism in Shewanella sp. S7
Subsystem of Shewanella_sp_S7_bc7_testmultiplegenomes (TheMEMOLab/SalmonMicrobialGenomeAtlas_SMGA), a genome-scale metabolic model of Shewanella sp. S7. It holds 11 reactions and 15 genes.

reaction | equation | compartment | EC | gene rule | PMID
Alanine glyoxylate aminotransferase (irreversible) | L-alanine + glyoxylate => Glycine + Pyruvate | cytosol | 2.6.1.44 | Shewanella_sp._S7_bc7__testmultiplegenomes.RAST.CDS.2162 | -
Alanine dehydrogenase (EC 1.4.1.1) | L-alanine + H2O + NAD+ <=> H+ + NADH + Ammonium + Pyruvate | cytosol | - | Shewanella_sp._S7_bc7__testmultiplegenomes.RAST.CDS.266 | -
ala-L[c]:3-oxopropanoate aminotransferase | 2-methyl-3-oxopropanoate + L-alanine <=> (S)-3-aminoisobutyric acid + Pyruvate | cytosol | - | Shewanella_sp._S7_bc7__testmultiplegenomes.RAST.CDS.3802 | -
Alanine Racemase | L-alanine <=> D-alanine | cytosol | 5.1.1.1 | Shewanella_sp._S7_bc7__testmultiplegenomes.RAST.CDS.3292 | -
D-alanine--D-alanine ligase (EC 6.3.2.4) | 2 D-alanine + ATP => ADP + D-Alanyl-D-alanine + H+ + phosphate | cytosol | - | Shewanella_sp._S7_bc7__testmultiplegenomes.RAST.CDS.149 | -
Argininosuccinate Lyase | N(omega)-(L-Arginino)succinate <=> L-arginine + Fumarate | cytosol | 4.3.2.1 | Shewanella_sp._S7_bc7__testmultiplegenomes.RAST.CDS.2266 | -
Argininosuccinate Synthase | L-aspartate + ATP + L-citrulline => AMP + N(omega)-(L-Arginino)succinate + H+ + Diphosphate | cytosol | 6.3.4.5 | Shewanella_sp._S7_bc7__testmultiplegenomes.RAST.CDS.2267 | -
Asparagine Synthase (Glutamine-Hydrolysing) | L-aspartate + ATP + L-glutamine + H2O => AMP + L-asparagine + L-glutamate + H+ + Diphosphate | cytosol | 6.3.5.4 | Shewanella_sp._S7_bc7__testmultiplegenomes.RAST.CDS.4370 | -
L-Asparagine Amidohydrolase / Cyanoamino Acid Metabolism / Nitrogen Metabolism Ec:3.5.1.1 Ec:3.5.1.38 | L-asparagine + H2O => L-aspartate + Ammonium | cytosol | - | Shewanella_sp._S7_bc7__testmultiplegenomes.RAST.CDS.418 or Shewanella_sp._S7_bc7__testmultiplegenomes.RAST.CDS.3200 | -
L-aspartase | L-aspartate => Fumarate + Ammonium | cytosol | 4.3.1.1 | Shewanella_sp._S7_bc7__testmultiplegenomes.RAST.CDS.3199 | -
Aspartate Transaminase | 2-Oxoglutarate + L-aspartate <=> L-glutamate + Oxaloacetate | cytosol | 2.6.1.1 | Shewanella_sp._S7_bc7__testmultiplegenomes.RAST.CDS.218 or (Shewanella_sp._S7_bc7__testmultiplegenomes.RAST.CDS.102 or Shewanella_sp._S7_bc7__testmultiplegenomes.RAST.CDS.1601 or Shewanella_sp._S7_bc7__testmultiplegenomes.RAST.CDS.403 or Shewanella_sp._S7_bc7__testmultiplegenomes.RAST.CDS.218) | -

Genes: Shewanella_sp._S7_bc7__testmultiplegenomes.RAST.CDS.2162, Shewanella_sp._S7_bc7__testmultiplegenomes.RAST.CDS.149, Shewanella_sp._S7_bc7__testmultiplegenomes.RAST.CDS.266, Shewanella_sp._S7_bc7__testmultiplegenomes.RAST.CDS.3292, Shewanella_sp._S7_bc7__testmultiplegenomes.RAST.CDS.2266, Shewanella_sp._S7_bc7__testmultiplegenomes.RAST.CDS.2267, Shewanella_sp._S7_bc7__testmultiplegenomes.RAST.CDS.4370, Shewanella_sp._S7_bc7__testmultiplegenomes.RAST.CDS.3199, Shewanella_sp._S7_bc7__testmultiplegenomes.RAST.CDS.218, Shewanella_sp._S7_bc7__testmultiplegenomes.RAST.CDS.102, Shewanella_sp._S7_bc7__testmultiplegenomes.RAST.CDS.1601, Shewanella_sp._S7_bc7__testmultiplegenomes.RAST.CDS.403, Shewanella_sp._S7_bc7__testmultiplegenomes.RAST.CDS.3802, Shewanella_sp._S7_bc7__testmultiplegenomes.RAST.CDS.418, Shewanella_sp._S7_bc7__testmultiplegenomes.RAST.CDS.3200